metaCycRxns (SysBioChalmers/RAVEN): paxilline and diprenylpaxilline biosynthesis
Organism: an organism or community that the file does not name
4 reactions.

1. RXN-15499
   Paspaline + 4 O2 + 4 Red-NADPH-Hemoprotein-Reductases -> beta-10-Hydroxy-12-demethyl-11,12-dehydropaspaline + Formate + 4 Flavin + H+ + 5 H2O
   Evidence: PMID 17428785

2. beta-PC-M6 10-oxidase (RXN-15500)
   beta-10-Hydroxy-12-demethyl-11,12-dehydropaspaline + O2 + Red-NADPH-Hemoprotein-Reductases -> 13-Deoxypaxilline + Flavin + 2 H2O
   Evidence: PMID 17428785

3. RXN-15501
   13-Deoxypaxilline + O2 + Red-NADPH-Hemoprotein-Reductases -> Paxilline + Flavin + H2O
   Evidence: PMID 23311903

4. RXN-15502
   Paxilline + 2 DMAPP -> 21,22-Diprenylpaxilline + 2 PPi
   Evidence: PMID 23525886